Nitrogen metabolism in Bacillus atrophaeus str Dugway
Subsystem of AGORA2 Bacillus atrophaeus str Dugway, a genome-scale metabolic model of Bacillus atrophaeus str Dugway, version 2.01. It holds 4 reactions and 3 genes.

- NADH + 2 Nitric oxide + 2 O2 -> H+ + NAD+ + 2 Nitrate in the cytosol. nitric oxide dioxygenase (EC 1.14.12.17), encoded by 882453.3.4307_88.peg.
- H+ + NADH + Nitrate -> H2O + NAD+ + Nitrite in the cytosol. nitrate reductase NADH (EC 1.7.1.1), encoded by 882453.3.2142_35.peg or 882453.3.2143_34.peg.
- H+ + NADPH + Nitrate -> H2O + NADP+ + Nitrite in the cytosol. nitrate reductase NADPH (EC 1.7.1.3), encoded by 882453.3.2142_35.peg or 882453.3.2143_34.peg.
- NADPH + 2 Nitric oxide + 2 O2 -> H+ + NADP+ + 2 Nitrate in the cytosol. nitric oxide dioxygenase (EC 1.14.12.17), encoded by 882453.3.4307_88.peg.

Genes: 882453.3.4307_88.peg, 882453.3.2142_35.peg, 882453.3.2143_34.peg